Gut microbiome atlas model msp_0123: Lipopolysaccharide biosynthesis
Organism: Prevotella sp. CAG:520 (metagenomic species pangenome msp_0123)
11 reactions.
The model file names no subsystems; reactions are grouped by the subsystem or pathway that their identifiers have in BiGG, VMH, KEGG or MetaCyc, so a group may be only a fragment of its pathway.

reaction | equation | compartment | EC | gene rule | PMID
3-Deoxy-D-manno-octulosonate-8-phosphate 8-phosphohydrolase | H2O + 3-Deoxy-D-manno-octulosonate8-phosphate -> Phosphate + H+ + KDO | cytosol | 3.1.3.45 | - | -
CTP:3-deoxy-D-manno-octulosonate cytidylyltransferase | CTP + KDO -> PPi + CMP-KDO | cytosol | 2.7.7.38 | - | -
3-deoxy-D-manno-octulosonic acid transferase | CMP-KDO + Lipid IV(A) <-> CMP + KDO-lipid IV(A) | cytosol | 2.-.-.- | - | -
3-deoxy-D-manno-octulosonic acid transferase | CMP-KDO + KDO-lipid IV(A) <-> CMP + kdo2-lipid iva | cytosol | 2.-.-.- | - | -
Endotoxin Synthesis (lauroyl transferase) | kdo2-lipid iva + Dodecanoyl-ACP -> Lauroyl-KDO2-lipid IV(A) + ACP | cytosol | 2.3.1.- | - | -
(R)-3-Hydroxytetradecanoly-[acyl-carrier-protein]:UDP-N-acetyl- | UDP-N-acetylglucosamine + HMA -> UDP-3-O-(beta-hydroxymyristoyl)-N-acetylglucosamine + ACP | cytosol | 2.3.1.129 | - | -
UDP-3-O-acetylglucosamine deacetylase | H2O + UDP-3-O-(beta-hydroxymyristoyl)-N-acetylglucosamine -> Acetate + UDP-3-O-(beta-hydroxymyristoyl)-D-glucosamine | cytosol | 3.5.1.- | - | -
UDP-3-O-(3-hydroxymyristoyl)glucosamine acyltransferase | UDP-3-O-(beta-hydroxymyristoyl)-D-glucosamine + HMA -> H+ + UDP-2,3-bis(3-hydroxytetradecanoyl)glucosamine + ACP | cytosol | 2.3.1.- | - | -
UDP-2,3-bis(3-hydroxytetradecanoyl)glucosamine diphosphatase | H2O + UDP-2,3-bis(3-hydroxytetradecanoyl)glucosamine -> UMP + Lipid X | cytosol | 3.6.1.- | - | -
UDP-2,3-bis(3-hydroxytetradecanoyl)-beta-D-glucosamine:2,3-bis-(3- | UDP-2,3-bis(3-hydroxytetradecanoyl)glucosamine + Lipid X <-> UDP + Lipid A disaccharide | cytosol | 2.4.1.182 | - | -
ATP:2,3,2',3'-tetrakis(3-hydroxytetradecanoyl)-D-glucosaminyl-beta- | ATP + Lipid A disaccharide -> ADP + Lipid IV(A) | cytosol | 2.7.1.130 | - | -